A KEGG organism pathway
Organism: Neomoorella thermoacetica DSM 521 (Prokaryotes > Bacteria > Clostridia > Neomoorella)
Projected from a reference pathway through KEGG orthologs, so not all of it need apply to this organism.

Reaction sequence 1
1. L-Arginine => Agmatine. L-Arginine <=> Agmatine + CO2 (R00566, EC 4.1.1.19). Catalysed by arginine decarboxylase: speA2 (MOTHE_c23340).
2. Agmatine => Putrescine. Agmatine + H2O <=> Putrescine + Urea (R01157, EC 3.5.3.11). Catalysed by agmatinase: speB2 (MOTHE_c18400).
3. New starting compound: S-Adenosyl-L-methionine => S-Adenosylmethioninamine. S-Adenosyl-L-methionine + H+ <=> S-Adenosylmethioninamine + CO2 (R00178, EC 4.1.1.50). Catalysed by S-adenosylmethionine decarboxylase: speH (MOTHE_c12630).
4. S-Adenosylmethioninamine + Putrescine => Spermidine. S-Adenosylmethioninamine + Putrescine <=> 5'-Methylthioadenosine + Spermidine (R01920, EC 2.5.1.16). Catalysed by spermidine synthase: speE (MOTHE_c18410).

Reaction sequence 2
1. L-Glutamate => L-Glutamyl 5-phosphate. ATP + L-Glutamate <=> ADP + L-Glutamyl 5-phosphate (R00239, EC 2.7.2.11). Catalysed by glutamate 5-kinase: proB (MOTHE_c05090).
2. L-Glutamyl 5-phosphate => L-Glutamate 5-semialdehyde. L-Glutamate 5-semialdehyde + Orthophosphate + NADP+ <=> L-Glutamyl 5-phosphate + NADPH + H+ (R03313, EC 1.2.1.41). Catalysed by glutamate-5-semialdehyde dehydrogenase: proA (MOTHE_c05100).
3. L-Glutamate 5-semialdehyde <=> (S)-1-Pyrroline-5-carboxylate. L-Glutamate 5-semialdehyde <=> (S)-1-Pyrroline-5-carboxylate + H2O (R03314). Non-enzymatic.
4. (S)-1-Pyrroline-5-carboxylate <=> L-Proline. L-Proline + NADP+ <=> (S)-1-Pyrroline-5-carboxylate + NADPH + H+ (R01251, EC 1.5.1.2). Catalysed by pyrroline-5-carboxylate reductase: proC (MOTHE_c08060).

Further reactions
  (S)-1-Pyrroline-5-carboxylate <=> L-Proline. L-Proline + NAD+ <=> (S)-1-Pyrroline-5-carboxylate + NADH + H+ (R01248, EC 1.5.1.2). Catalysed by pyrroline-5-carboxylate reductase: proC.
  Putrescine => 4-Aminobutyraldehyde. Putrescine + 2-Oxoglutarate <=> 4-Aminobutyraldehyde + L-Glutamate (R01155, EC 2.6.1.82). Catalysed by putrescine aminotransferase: patA3 (MOTHE_c17990).
  Creatinine <=> Creatine. Creatinine + H2O <=> Creatine (R01884, EC 3.5.2.10). Catalysed by creatinine amidohydrolase: crnA (MOTHE_c23410).
  Creatinine => N-Methylhydantoin. Creatinine + H2O <=> N-Methylhydantoin + Ammonia (R02922, EC 3.5.4.21). Catalysed by cytosine/creatinine deaminase: atzC (MOTHE_c03960).
  N-Methylhydantoin <=> N-Carbamoylsarcosine. ATP + N-Methylhydantoin + 2 H2O <=> ADP + Orthophosphate + N-Carbamoylsarcosine (R03187, EC 3.5.2.14). Catalysed by N-methylhydantoinase A: apc3 (MOTHE_c20070); N-methylhydantoinase B: apc4 (MOTHE_c20060).
  L-1-Pyrroline-3-hydroxy-5-carboxylate => Hydroxyproline. Hydroxyproline + NAD+ <=> L-1-Pyrroline-3-hydroxy-5-carboxylate + NADH + H+ (R03291, EC 1.5.1.2). Catalysed by pyrroline-5-carboxylate reductase: proC.
  L-1-Pyrroline-3-hydroxy-5-carboxylate => Hydroxyproline. Hydroxyproline + NADP+ <=> L-1-Pyrroline-3-hydroxy-5-carboxylate + NADPH + H+ (R03293, EC 1.5.1.2). Catalysed by pyrroline-5-carboxylate reductase: proC.
  L-erythro-4-Hydroxyglutamate => (4R)-4-Hydroxy-2-oxoglutarate. L-erythro-4-Hydroxyglutamate + 2-Oxoglutarate <=> (4R)-4-Hydroxy-2-oxoglutarate + L-Glutamate (R05052, EC 2.6.1.1). Catalysed by aspartate aminotransferase: MOTHE_c14800.

Name of this pathway: Arginine and proline metabolism - Neomoorella thermoacetica DSM 521
KEGG pathway mtho00330
Class: Metabolism > Amino acid metabolism

Modules complete in this genome
  Polyamine biosynthesis, arginine => agmatine => putrescine => spermidine (M00133)
  Proline biosynthesis, glutamate => proline (M00015)
